Heme synthesis in Sarcina nov ERR171266
Subsystem of AGORA2 Sarcina nov ERR171266, a genome-scale metabolic model of Sarcina nov ERR171266, version 2.01. It holds 5 reactions and 5 genes.

1. Coproporphyrinogen Oxidase (O2 Required), EC 1.3.3.3
   Coproporphyrinogen III + 2 proton + O2 → 2 Carbon dioxide + 2 Water + Protoporphyrinogen IX  (cytosol)
   Genes: ERR171266.contigs.RAST.CDS.2036

2. glutamate-1-semialdehyde aminotransferase, EC 5.4.3.8
   L-Glutamate 1-semialdehyde ⇌ 5-Amino-4-oxopentanoate  (cytosol)
   Genes: ERR171266.contigs.RAST.CDS.3226

3. Porphobilinogen Synthase, EC 4.2.1.24
   2 5-Amino-4-oxopentanoate → 2 Water + proton + Porphobilinogen  (cytosol)
   Genes: ERR171266.contigs.RAST.CDS.3225

4. Hydroxymethylbilane Synthase, EC 2.5.1.61, 4.3.1.8
   Water + 4 Porphobilinogen → Hydroxymethylbilane + 4 Ammonium  (cytosol)
   Genes: ERR171266.contigs.RAST.CDS.3223

5. Uroporphyrinogen-Iii Synthase, EC 4.2.1.75
   Hydroxymethylbilane → Water + Uroporphyrinogen III  (cytosol)
   Genes: ERR171266.contigs.RAST.CDS.3224

Genes: ERR171266.contigs.RAST.CDS.2036, ERR171266.contigs.RAST.CDS.3226, ERR171266.contigs.RAST.CDS.3223, ERR171266.contigs.RAST.CDS.3225, ERR171266.contigs.RAST.CDS.3224